Lipopolysaccharide biosynthesis - Neisseria meningitidis M04-240196 (serogroup B)
KEGG pathway nmq00540
Organism: Neisseria meningitidis M04-240196 (serogroup B) (Prokaryotes > Bacteria > Betaproteobacteria > Neisseria)
Genes are placed on KEGG's reference pathway by orthology. The organism may not use every step.
Class: Metabolism > Glycan biosynthesis and metabolism

Lipopolysaccharide (LPS) is the major component of the outer membrane of Gram-negative bacteria consisting of three domains: a hydrophobic anchor called lipid A, a non-repeating core oligosaccharide (OS) and a repetitive glycan polymer called O-antigen or O-polysaccharide (O-PS). The enzymes for the biosynthesis of lipid A are well conserved among Gram-negative bacterial species. The core OS connecting lipid A with O-antigen is divided into inner and outer parts. Five core types, K-12 and R1-R4, are identified in Escherichia coli, with the common inner part composed of Kdo (ketodeoxyoctulosonic acid) and Hep (heptose) residues and the outer part made of various sugar residues. O-antigen is the most variable part used for serotyping of pathogenic Escherichia coli, where about 170 types are known. All three domains are involved in toxicity, pathogenicity, antimicrobial resistance and other activities.

KDO2-lipid A biosynthesis, Raetz pathway, LpxL-LpxM type (module M00060, partly present):
1) UDP-N-acetyl-alpha-D-glucosamine => UDP-3-O-(3-hydroxytetradecanoyl)-N-acetylglucosamine. (3R)-3-Hydroxytetradecanoyl-[acyl-carrier protein] + UDP-N-acetyl-alpha-D-glucosamine <=> Acyl-carrier protein + UDP-3-O-(3-hydroxytetradecanoyl)-N-acetylglucosamine (R04567, EC 2.3.1.129). Catalysed by UDP-N-acetylglucosamine acyltransferase: lpxA (NMBM04240196_0185).
2) UDP-3-O-(3-hydroxytetradecanoyl)-N-acetylglucosamine => UDP-3-O-(3-hydroxytetradecanoyl)-D-glucosamine. UDP-3-O-(3-hydroxytetradecanoyl)-N-acetylglucosamine + H2O <=> UDP-3-O-(3-hydroxytetradecanoyl)-D-glucosamine + Acetate (R04587, EC 3.5.1.108). Catalysed by UDP-3-O-[3-hydroxymyristoyl] N-acetylglucosamine deacetylase: lpxC (NMBM04240196_0017).
3) UDP-3-O-(3-hydroxytetradecanoyl)-D-glucosamine => UDP-2,3-bis(3-hydroxytetradecanoyl)glucosamine. UDP-3-O-(3-hydroxytetradecanoyl)-D-glucosamine + (3R)-3-Hydroxytetradecanoyl-[acyl-carrier protein] <=> UDP-2,3-bis(3-hydroxytetradecanoyl)glucosamine + Acyl-carrier protein (R04550, EC 2.3.1.191). Catalysed by UDP-3-O-[3-hydroxymyristoyl] glucosamine N-acyltransferase: lpxD (NMBM04240196_0187).
4) UDP-2,3-bis(3-hydroxytetradecanoyl)glucosamine => Lipid X. UDP-2,3-bis(3-hydroxytetradecanoyl)glucosamine + H2O <=> UMP + Lipid X (R04549, EC 3.6.1.54). Catalysed by UDP-2,3-diacylglucosamine hydrolase: lpxH (NMBM04240196_1621).
5) UDP-2,3-bis(3-hydroxytetradecanoyl)glucosamine + Lipid X => Lipid A disaccharide. UDP-2,3-bis(3-hydroxytetradecanoyl)glucosamine + Lipid X <=> UDP + Lipid A disaccharide (R04606, EC 2.4.1.182). Catalysed by lipid-A-disaccharide synthase: lpxB (NMBM04240196_0206).
6) Lipid A disaccharide => 2,3,2'3'-Tetrakis(3-hydroxytetradecanoyl)-D-glucosaminyl-1,6-beta-D-glucosamine 1,4'-bisphosphate. ATP + Lipid A disaccharide <=> ADP + 2,3,2'3'-Tetrakis(3-hydroxytetradecanoyl)-D-glucosaminyl-1,6-beta-D-glucosamine 1,4'-bisphosphate (R04657, EC 2.7.1.130). Catalysed by tetraacyldisaccharide 4'-kinase: lpxK (NMBM04240196_1495).
7) 2,3,2'3'-Tetrakis(3-hydroxytetradecanoyl)-D-glucosaminyl-1,6-beta-D-glucosamine 1,4'-bisphosphate => 3-Deoxy-D-manno-octulosonyl-lipid IV(A). 2,3,2'3'-Tetrakis(3-hydroxytetradecanoyl)-D-glucosaminyl-1,6-beta-D-glucosamine 1,4'-bisphosphate + CMP-3-deoxy-D-manno-octulosonate <=> 3-Deoxy-D-manno-octulosonyl-lipid IV(A) + CMP (R04658, EC 2.4.99.12). Catalysed by 3-deoxy-D-manno-octulosonic-acid transferase: waaA (NMBM04240196_0015).
8) 3-Deoxy-D-manno-octulosonyl-lipid IV(A) => KDO2-lipid IVA. 3-Deoxy-D-manno-octulosonyl-lipid IV(A) + CMP-3-deoxy-D-manno-octulosonate <=> KDO2-lipid IVA + CMP (R05074, EC 2.4.99.13). Catalysed by 3-deoxy-D-manno-octulosonic-acid transferase: waaA.
9) KDO2-lipid IVA => Lauroyl-KDO2-lipid IV(A). Dodecanoyl-[acyl-carrier protein] + KDO2-lipid IVA <=> Lauroyl-KDO2-lipid IV(A) + Acyl-carrier protein (R05146, EC 2.3.1.241). Catalysed by Kdo2-lipid IVA lauroyltransferase/acyltransferase: msbB (NMBM04240196_0797), NMBM04240196_1743.
10) Lauroyl-KDO2-lipid IV(A) => KDO2-lipid A. Reaction R05075. No gene is listed for this step.

Further reactions:
  1-Dephospho-KDO2-lipid A => 1-PEtN-KDO2-lipid A. Phosphatidylethanolamine + 1-Dephospho-KDO2-lipid A <=> Diacylglycerol + 1-PEtN-KDO2-lipid A (R12202, EC 2.7.8.43). Catalysed by lipid A ethanolaminephosphotransferase: NMBM04240196_0597.
  KDO2-lipid A => KDO2-lipid A 1-(2-aminoethyl diphosphate). Phosphatidylethanolamine + KDO2-lipid A <=> Diacylglycerol + KDO2-lipid A 1-(2-aminoethyl diphosphate) (R11555, EC 2.7.8.43). Catalysed by lipid A ethanolaminephosphotransferase: NMBM04240196_0597.
  KDO2-lipid A 1-(2-aminoethyl diphosphate) => KDO2-lipid A 1,4'-bis(2-aminoethyl diphosphate). Phosphatidylethanolamine + KDO2-lipid A 1-(2-aminoethyl diphosphate) <=> Diacylglycerol + KDO2-lipid A 1,4'-bis(2-aminoethyl diphosphate) (R11557, EC 2.7.8.43). Catalysed by lipid A ethanolaminephosphotransferase: NMBM04240196_0597.
  D-Arabinose 5-phosphate => 3-Deoxy-D-manno-octulosonate 8-phosphate. 3-Deoxy-D-manno-octulosonate 8-phosphate + Orthophosphate <=> Phosphoenolpyruvate + D-Arabinose 5-phosphate + H2O (R03254, EC 2.5.1.55). Catalysed by 2-dehydro-3-deoxyphosphooctonate aldolase (KDO 8-P synthase): kdsA (NMBM04240196_0918).
  3-Deoxy-D-manno-octulosonate 8-phosphate => 3-Deoxy-D-manno-octulosonate. 3-Deoxy-D-manno-octulosonate 8-phosphate + H2O <=> 3-Deoxy-D-manno-octulosonate + Orthophosphate (R03350, EC 3.1.3.45). Catalysed by 3-deoxy-D-manno-octulosonate 8-phosphate phosphatase (KDO 8-P phosphatase): kdsC (NMBM04240196_0360).
  3-Deoxy-D-manno-octulosonate => CMP-3-deoxy-D-manno-octulosonate. CTP + 3-Deoxy-D-manno-octulosonate <=> Diphosphate + CMP-3-deoxy-D-manno-octulosonate (R03351, EC 2.7.7.38). Catalysed by 3-deoxy-manno-octulosonate cytidylyltransferase (CMP-KDO synthetase): kdsB (NMBM04240196_1492).
  Sedoheptulose 7-phosphate <=> D-glycero-beta-D-manno-Heptose 7-phosphate (R05645, EC 5.3.1.28). Catalysed by D-sedoheptulose 7-phosphate isomerase: gmhA (NMBM04240196_2033).
  D-glycero-beta-D-manno-Heptose 7-phosphate => D-glycero-beta-D-manno-Heptose 1,7-bisphosphate. ATP + D-glycero-beta-D-manno-Heptose 7-phosphate <=> ADP + D-glycero-beta-D-manno-Heptose 1,7-bisphosphate (R05646, EC 2.7.1.167). Catalysed by D-glycero-beta-D-manno-heptose-7-phosphate kinase: hldE_N (NMBM04240196_1341).
  D-glycero-beta-D-manno-Heptose 1,7-bisphosphate => D-glycero-beta-D-manno-Heptose 1-phosphate. D-glycero-beta-D-manno-Heptose 1,7-bisphosphate + H2O <=> D-glycero-beta-D-manno-Heptose 1-phosphate + Orthophosphate (R05647, EC 3.1.3.82). Catalysed by D-glycero-D-manno-heptose 1,7-bisphosphate phosphatase: gmhB (NMBM04240196_1974).
  D-glycero-beta-D-manno-Heptose 1-phosphate => ADP-D-glycero-beta-D-manno-heptose. ATP + D-glycero-beta-D-manno-Heptose 1-phosphate <=> Diphosphate + ADP-D-glycero-beta-D-manno-heptose (R05644, EC 2.7.7.70). Catalysed by D-glycero-beta-D-manno-heptose 1-phosphate adenylyltransferase: hldE_C (NMBM04240196_2016).
  ADP-D-glycero-beta-D-manno-heptose <=> ADP-L-glycero-beta-D-manno-heptose (R05176, EC 5.1.3.20). Catalysed by ADP-L-glycero-D-manno-heptose 6-epimerase: gme (NMBM04240196_1338).
  Sedoheptulose 7-phosphate <=> D-glycero-alpha-D-manno-Heptose 7-phosphate (R09769, EC 5.3.1.28). Catalysed by D-sedoheptulose 7-phosphate isomerase: gmhA.
  D-glycero-alpha-D-manno-Heptose 1,7-bisphosphate => D-glycero-alpha-D-manno-Heptose 1-phosphate. D-glycero-alpha-D-manno-Heptose 1,7-bisphosphate + H2O <=> D-glycero-alpha-D-manno-Heptose 1-phosphate + Orthophosphate (R09771, EC 3.1.3.83). Catalysed by D-glycero-D-manno-heptose 1,7-bisphosphate phosphatase: gmhB.
  Octadecanoyl-[acyl-carrier protein] + H. pylori KDO2-lipid IVA <=> Stearoyl-KDO2-lipid IVA + Acyl-carrier protein (R12193, EC 2.3.1.-). Catalysed by Kdo2-lipid IVA lauroyltransferase/acyltransferase: msbB, NMBM04240196_1743.
  D-Arabinose 5-phosphate <=> D-Ribulose 5-phosphate (R01530, EC 5.3.1.13). Catalysed by arabinose-5-phosphate isomerase: kdsD (NMBM04240196_0359).
  3-Deoxy-D-manno-octulosonyl-lipid IV(A) + CMP-3-deoxy-D-manno-octulosonate <=> Di[3-deoxy-D-manno-octulosonyl]-lipid IV(A) + CMP (R06285, EC 2.4.99.13). Catalysed by 3-deoxy-D-manno-octulosonic-acid transferase: waaA.

Other genes on the map:
  rfaF (NMBM04240196_0691): lipopolysaccharide heptosyltransferase II [K02843; EC 2.4.99.24]
